fatty acid beta-oxidation VI (peroxisome) in Escherichia albertii
Subsystem of Escherichia_albertii_Metacyc (JunGeng/Microbiota-D3), a genome-scale metabolic model of Escherichia albertii. It holds 3 reactions and 4 genes.

1. enoyl-CoA hydratase;(3S)-3-hydroxyacyl-CoA hydro-lyase;2-enoyl-CoA hydratase;Enoyl-CoA hydratase, mitochondrial, EC 4.2.1.17
   trans-2,3-dehydroacyl-CoA + H2O → (3S)-3-hydroxyacyl-CoA  (system)
   Genes: WP_113623024.1 or WP_113623235.1

2. 3-hydroxyacyl-CoA dehydrogenase;(S)-3-hydroxyacyl-CoA:NAD+ oxidoreductase;Hydroxyacyl-coenzyme A dehydrogenase, mitochondrial;3S-hydroxyacyl-CoA dehydrogenase;3-hydroxyacyl-CoA dehydrogenase type-2, EC 1.1.1.35
   (3S)-3-hydroxyacyl-CoA + NAD+ → 3-KETOACYL-COA + NADH + H+  (system)
   Genes: WP_113623024.1 or WP_113623235.1

3. fatty acid:CoA ligase (AMP-forming);Long-chain-fatty-acid--CoA ligase 5;fatty acid-CoA ligase;Long-chain-fatty-acid--CoA ligase ACSBG1;short chain acyl-CoA synthetase;Long-chain-fatty-acid--CoA ligase 6;fatty acyl-CoA synthetase;Long-chain-fatty-acid--CoA ligase 3;2,3,4-saturated fatty acyl-CoA ligase;long-chain acyl-CoA synthetase;Long-chain-fatty-acid--CoA ligase ACSBG2;Long-chain-fatty-acid--CoA ligase 4, EC 6.2.1.3
   ATP + CoA + CPD66-39 → AMP + diphosphate + Saturated-Fatty-Acyl-CoA  (system)
   Genes: WP_077871786.1 or WP_113622721.1

Genes: WP_113623024.1, WP_113623235.1, WP_077871786.1, WP_113622721.1